Sphingolipid metabolism in Yersinia enterocolitica IP2222
Subsystem of AGORA2 Yersinia enterocolitica IP2222, a genome-scale metabolic model of Yersinia enterocolitica IP2222, version 2.01. It holds 9 reactions and 11 genes.

- N-Acetyl-D-galactosaminyl-1,4-beta-N-acetylneuraminyl-2,3-alpha-D- galactosyl-1,4-beta-D-glucosylceramide + H2O <-> N-acetylneuraminate + GA2 in the cytosol. N-Acetyl-D-galactosaminyl-(N-acetylneuraminyl)-D-galactosyl-D-glucosylceramide Hydrolase, encoded by YEPO36_RS13355 or YEPO36_RS15505 or YEPO36_RS18960.
- beta-D-Galactosyl-1,4-beta-D-glucosylceramide + N-acetylneuraminate <-> alpha-N-acetylneuraminosyl-(2->3)-beta-D-galactosyl-(1->4)-beta-D-glucosylceramide(1-) + H2O in the cytosol. (N-Acetylneuraminyl)-D-galactosyl-D-glucosylceramide hydrolase, encoded by YEPO36_RS13355 or YEPO36_RS15505 or YEPO36_RS18960.
- beta-D-Galactosyl-1,4-beta-D-glucosylceramide + H2O <-> D-Galactose + D-glucosyl-N-acylsphingosine in the cytosol. beta-D-Galactosyl-1,4-beta-D-glucosylceramide galactohydrolase, encoded by YEPO36_RS06585.
- beta-D-Galactosyl-1,4-beta-D-glucosylceramide + H2O <-> beta D-Galactose + D-glucosyl-N-acylsphingosine in the cytosol. beta-D-Galactosyl-1,4-beta-D-glucosylceramide galactohydrolase, encoded by YEPO36_RS06585.
- N-acetylneuraminosyl-D-galactosyl-N-acetyl-D-galactosaminyl-(N-acetylneuraminosyl)-D-galactosyl-D-glucosylceramide dianion + H2O -> N-acetylneuraminate + ganglioside GM1 in the cytosol. Sialidase, Cytosol (Neu2), encoded by YEPO36_RS18960 or YEPO36_RS15505 or YEPO36_RS13355.
- N-methylethanolaminium phosphate(1-) + S-Adenosyl-L-methionine <-> Phosphodimethylethanolamine + S-Adenosyl-L-homocysteine + 2 H+ in the cytosol. S-Adenosyl-L-Methionine:Methylethanolamine Phosphate N-Methyltransferase (EC 2.1.1.103), encoded by WP_019080997.1 or WP_005176188.1 or WP_019081588.1.
- Phosphodimethylethanolamine + S-Adenosyl-L-methionine <-> S-Adenosyl-L-homocysteine + choline phosphate(1-) in the cytosol. S-Adenosyl-L-Methionine:Phosphodimethylethanolamine N-Methyltransferase (EC 2.1.1.103), encoded by WP_019081588.1 or WP_005176188.1 or WP_019080997.1.
- H2O + sphingomyelin betaine -> choline phosphate(1-) + N-acylsphingosine + H+ in the cytosol. Sphingomyelin Phosphodiesterase (EC 3.1.4.12), encoded by YEPO36_RS04840 or YEPO36_RS20125 or WP_019084253.1.
- N-acylsphingosine + Phosphatidylcholine -> diglyceride + sphingomyelin betaine in the cytosol. Sphingomyelin Synthase (Homo Sapiens), encoded by WP_019079301.1.

Genes: YEPO36_RS13355, YEPO36_RS15505, YEPO36_RS18960, YEPO36_RS06585, YEPO36_RS04840, YEPO36_RS20125, WP_019084253.1, WP_019079301.1, WP_019080997.1, WP_005176188.1, WP_019081588.1